One subsystem of Gut microbiome atlas model msp_1634, a genome-scale metabolic model of Slackia piriformis (metagenomic species pangenome msp_1634): 4 reactions.
The model file names no subsystems; reactions are grouped by the subsystem or pathway that their identifiers have in BiGG, VMH, KEGG or MetaCyc, so a group may be only a fragment of its pathway.

- H2O + 3-phosphoadenylylsulfate => Phosphate + H+ + APS in the cytosol. 3'-Phospho-5'-adenylyl sulfate 3'(2')-phosphohydrolase (EC 3.1.3.7), no gene assigned.
- H2O + O2 + S => H+ + Sulfite in the cytosol. Sulfur:oxygen oxidoreductase (EC 1.13.11.18), no gene assigned.
- H2O + O2 + Sulfite => H2O2 + Sulfate + H+ in the cytosol. Sulfite:oxygen oxidoreductase (EC 1.8.3.1), no gene assigned.
- 3 NADPH + 4 H+ + Sulfite => 3 H2O + 3 NADP + H2S in the cytosol. hydrogen-sulfide:NADP+ oxidoreductase (EC 1.8.1.2, 1.8.2.2), no gene assigned.

Subsystem: Sulfur metabolism